A KEGG organism pathway
Organism: Chlamydia trachomatis G/SotonG1 (Prokaryotes > Bacteria > Chlamydiota > Chlamydia)
Derived from the reference map by orthology, which does not show that the pathway is active here.

## Reactions
3-Methyl-2-oxobutanoic acid => L-Valine. L-Valine + H2O + NAD+ <=> 3-Methyl-2-oxobutanoic acid + Ammonia + NADH + H+ (R01434, EC 1.4.1.9). Catalysed by leucine dehydrogenase: SOTONG1_00827.
(S)-3-Methyl-2-oxopentanoic acid => L-Isoleucine. L-Isoleucine + NAD+ + H2O <=> (S)-3-Methyl-2-oxopentanoic acid + Ammonia + NADH + H+ (R02196, EC 1.4.1.9). Catalysed by leucine dehydrogenase: SOTONG1_00827.
L-Leucine <=> 4-Methyl-2-oxopentanoate. L-Leucine + H2O + NAD+ <=> 4-Methyl-2-oxopentanoate + Ammonia + NADH + H+ (R01088, EC 1.4.1.9). Catalysed by leucine dehydrogenase: SOTONG1_00827.

Name of this pathway: Valine, leucine and isoleucine biosynthesis - Chlamydia trachomatis G/SotonG1
KEGG pathway ctrg00290
Class: Metabolism > Amino acid metabolism
